One subsystem of AGORA2 Klebsiella pneumoniae UHKPC40, a genome-scale metabolic model of Klebsiella pneumoniae UHKPC40, version 2.01: 17 reactions and 23 genes.
Reactions are grouped by the subsystem they have in other AGORA2 strains.

1. 1-Phosphatidyl-1D-Myo-Inositol-3, 4-Bisphosphate 4-Phosphohydrolase, EC 3.1.3.66
   H2O + 1-phosphatidyl-1D-myo-inositol 3,4-bisphosphate(5-) → 1-phosphatidyl-1D-myo-inositol 3-phosphate(3-) + phosphate  (cytoplasm)
   Genes: HK46_RS09905

2. Phosphatidylinositol-3, 4, 5-Trisphosphate 3-Phosphatase, EC 3.1.3.67
   H2O + 1-phosphatidyl-1D-myo-inositol 3,4-bisphosphate(5-) → 1-phosphatidyl-1D-myo-inositol 4-phosphate(3-) + phosphate  (cytoplasm)
   Genes: WP_004140335.1

3. ATP:1-phosphatidyl-1D-myo-inositol-4-phosphate 5-phosphotransferase
   ATP + 1-phosphatidyl-1D-myo-inositol 4-phosphate(3-) ⇌ ADP + H+ + phosphatidylinositol 4,5-bisphosphate  (cytoplasm)
   Genes: WP_002920267.1

4. Inositol-1, 3-Bisphosphate 3-Phosphatase, EC 3.1.3.64
   H2O + 1D-myo-Inositol 1,3-bisphosphate → 1D-myo-inositol 1-phosphate(2-) + phosphate  (cytoplasm)
   Genes: WP_004140335.1

5. Myo-Inositol 1-Phosphatase, EC 3.1.3.25
   H2O + 1D-myo-inositol 1-phosphate(2-) → myo-inositol + phosphate  (cytoplasm)
   Genes: HK46_RS24500 or HK46_RS03895 or HK46_RS23115

6. inositol 2 dehydrogenase, EC 1.1.1.18
   myo-inositol + NAD+ → 2-Inosose + H+ + NADH  (cytoplasm)
   Genes: HK46_RS11670 or HK46_RS11680 or WP_004152192.1

7. 2-Inosose dehydratase, EC 4.2.1.44
   2-Inosose → D-2,3-Diketo 4-deoxy-epi-inositol + H2O  (cytoplasm)
   Genes: HK46_RS11665 or HK46_RS05355 or HK46_RS14755

8. D-2,3-Diketo 4-deoxy-epi-inositol dehydratase, EC 3.7.1
   D-2,3-Diketo 4-deoxy-epi-inositol + H2O → 2-deoxy-5-keto-D-gluconic acid + H+  (cytoplasm)
   Genes: HK46_RS14770

9. 5-deoxy-glucuronate isomerase (EC 5.3.1.-), EC 5.3.1.30
   5-Deoxy glucuronic acid ⇌ 2-deoxy-5-keto-D-gluconic acid  (cytoplasm)
   Genes: HK46_RS20065 or WP_002886959.1

10. 2-Deoxy-5-Keto-D-gluconate kinase, EC 2.7.1.92
   ATP + 2-deoxy-5-keto-D-gluconic acid → ADP + 6-phosphonato-5-dehydro-2-deoxy-D-gluconate(3-) + H+  (cytoplasm)
   Genes: HK46_RS14780 and (HK46_RS20065 or WP_002886959.1)

11. 2-Deoxy-5-keto-D-gluconate 6-phosphate aldolase, EC 4.1.2.29
   6-phosphonato-5-dehydro-2-deoxy-D-gluconate(3-) → Dihydroxyacetone phosphate + 3-oxopropanoate  (cytoplasm)

12. D-2,3-Dikety 4-deoxy-epi-inisitol dehydratase, EC 3.7.1.22
   D-2,3-Diketo 4-deoxy-epi-inositol + H2O → 5-Deoxy glucuronic acid + H+  (cytoplasm)
   Genes: HK46_RS14770 or HK46_RS19060

13. Inositol-1, 4, 5-Trisphosphate 3-Kinase
   ATP + 1D-myo-inositol 1,4,5-trisphosphate(6-) → ADP + H+ + 1D-myo-inositol 1,3,4,5-tetrakisphosphate(8-)  (cytoplasm)
   Genes: HK46_RS01040 or WP_002898174.1

14. Inositol-3, 4-Bisphosphate 4-Phosphatase, EC 3.1.3.66
   H2O + 1D-myo-Inositol 3,4-bisphosphate → 1D-myo-inositol 3-phosphate(2-) + phosphate  (cytoplasm)
   Genes: HK46_RS09905

15. Myo-Inositol 3-Phosphatase, EC 3.1.3.25
   H2O + 1D-myo-inositol 3-phosphate(2-) → myo-inositol + phosphate  (cytoplasm)
   Genes: HK46_RS24500 or HK46_RS03895 or HK46_RS23115

16. Myo-Inositol 4-Phosphatase, EC 3.1.3.25
   H2O + 1D-myo-inositol 4-phosphate(2-) → myo-inositol + phosphate  (cytoplasm)
   Genes: HK46_RS03895 or HK46_RS23115 or HK46_RS24500

17. myo-Inositol-hexakisphosphate 6-phosphohydrolase
   H2O + myo-inositol hexakisphosphate(12-) ⇌ myo-inositol 1,3,4,5,6-pentakisphosphate(10-) + phosphate  (cytoplasm)
   Genes: HK46_RS02905 or HK46_RS11175 or HK46_RS0127845 or WP_002887797.1

Genes: HK46_RS11665, HK46_RS05355, HK46_RS14755, HK46_RS20065, WP_002886959.1, HK46_RS14780, HK46_RS14770, HK46_RS19060, HK46_RS09905, WP_004140335.1, HK46_RS11670, HK46_RS11680, WP_004152192.1, HK46_RS01040, WP_002898174.1, HK46_RS24500, HK46_RS03895, HK46_RS23115, HK46_RS02905, HK46_RS11175, HK46_RS0127845, WP_002887797.1, WP_002920267.1

Subsystem: Inositol phosphate metabolism